One subsystem of AGORA2 Escherichia coli P0305260 9, a genome-scale metabolic model of Escherichia coli P0305260 9, version 2.01: 26 reactions and 27 genes.

1. 3-hydroxycinnamate hydroxylase, EC 1.14.13.-
   3-hydroxycinnamic acid + proton + Nicotinamide adenine dinucleotide - reduced + O2 -> 2,3-dihydroxicinnamic acid + Water + Nicotinamide adenine dinucleotide  (cytosol)
   Genes: ECP03052609_RS01935

2. 3-(3-hydroxy-phenyl)propionate hydroxylase, EC 1.14.13.-
   3-(3-hydroxy-phenyl)propionate + proton + Nicotinamide adenine dinucleotide - reduced + O2 -> 3-(2,3-Dihydroxyphenyl)propanoate + Water + Nicotinamide adenine dinucleotide  (cytosol)
   Genes: ECP03052609_RS01935

3. Cinnamate dioxygenase, EC 1.14.12.19, 1.14.12.-
   trans-Cinnamate + proton + Nicotinamide adenine dinucleotide - reduced + O2 -> cis-3-(3-carboxyethenyl)-3,5-cyclohexadiene-1,2-diol + Nicotinamide adenine dinucleotide  (cytosol)
   Genes: ECP03052609_RS13815 or ECP03052609_RS13820

4. 2,3-dihydroxycinnamate dehydrogenase, EC 1.3.1.87
   cis-3-(3-carboxyethenyl)-3,5-cyclohexadiene-1,2-diol + Nicotinamide adenine dinucleotide -> 2,3-dihydroxicinnamic acid + proton + Nicotinamide adenine dinucleotide - reduced  (cytosol)
   Genes: ECP03052609_RS13830

5. 3-deoxy-D-arabino-heptulosonate 7-phosphate synthetase, EC 4.1.2.15
   D-Erythrose 4-phosphate + Water + Phosphoenolpyruvate -> 2-Dehydro-3-deoxy-D-arabino-heptonate 7-phosphate + hydrogenphosphate  (cytosol)
   Genes: unknown genes and (ECP03052609_RS03870 or ECP03052609_RS14145 or ECP03052609_RS09555)

6. 3-dehydroquinate synthase, EC 4.2.3.4
   2-Dehydro-3-deoxy-D-arabino-heptonate 7-phosphate -> 3-Dehydroquinate + hydrogenphosphate  (cytosol)
   Genes: ECP03052609_RS18165

7. 3-dehydroquinate dehydratase, irreversible, EC 4.2.1.10
   3-Dehydroquinate -> 3-Dehydroshikimate + Water  (cytosol)
   Genes: ECP03052609_RS09490

8. shikimate dehydrogenase, EC 1.1.1.25
   3-Dehydroshikimate + proton + Nicotinamide adenine dinucleotide phosphate - reduced <-> Nicotinamide adenine dinucleotide phosphate + Shikimate  (cytosol)
   Genes: ECP03052609_RS17615 or ECP03052609_RS09485

9. shikimate kinase, EC 2.7.1.71
   ATP + Shikimate -> ADP + proton + Shikimate 5-phosphate  (cytosol)
   Genes: 1116083.3.3560_1.peg or 1116083.3.426_3.peg

10. 3-phosphoshikimate 1-carboxyvinyltransferase, EC 2.5.1.19
   Phosphoenolpyruvate + Shikimate 5-phosphate <-> 5-O-(1-Carboxyvinyl)-3-phosphoshikimate + hydrogenphosphate  (cytosol)
   Genes: 1116083.3.1040_6.peg

11. chorismate synthase, EC 4.2.3.5
   5-O-(1-Carboxyvinyl)-3-phosphoshikimate -> chorismate + hydrogenphosphate  (cytosol)
   Genes: 1116083.3.2471.peg

12. chorismate mutase, EC 5.4.99.5
   chorismate -> Prephenate  (cytosol)
   Genes: 1116083.3.2735_10_13.peg or 1116083.3.2736_10_23.peg

13. L-arogenate:2-oxoglutarate aminotransferase, EC 2.6.1.57
   L-Arogenate + Oxaloacetate <-> L-aspartate + Prephenate  (cytosol)
   Genes: 1116083.3.1060_21.peg or 1116083.3.2146_20.peg or 1116083.3.4287_16.peg

14. prephenate dehydratase, EC 4.2.1.51
   proton + Prephenate -> Carbon dioxide + Water + keto-phenylpyruvate  (cytosol)
   Genes: 1116083.3.2735_10_13.peg

15. Phenylalanine Transaminase, EC 2.6.1.1, 2.6.1.42, 2.6.1.5, 2.6.1.57, 2.6.1.58, 2.6.1.9
   2-Oxoglutarate + L-phenylalanine <-> L-glutamate + keto-phenylpyruvate  (cytosol)
   Genes: 1116083.3.1060_21.peg or 1116083.3.2146_20.peg or 1116083.3.4287_16.peg

16. Phenylpyruvate:Oxygen Oxidoreductase (Hydroxylating, Decarboxylating), EC 1.13.11.27
   O2 + keto-phenylpyruvate -> 2-Hydroxyphenylacetate + Carbon dioxide  (cytosol)
   Genes: ECP03052609_RS22750

17. 2-hydroxy-6-ketonona-2,4-dienedioic acid hydrolase, EC 3.7.1.-
   Water + 2-Hydroxy-6-oxonona-2,4-diene-1,9-dioate -> proton + 2-Oxopent-4-enoate + Succinate  (cytosol)
   Genes: ECP03052609_RS01945

18. 2-oxopent-4-enoate hydratase, EC 4.2.1.80
   Water + 2-Oxopent-4-enoate -> 4-Hydroxy-2-oxopentanoate  (cytosol)
   Genes: ECP03052609_RS01950

19. 4-hydroxy-2-oxopentanoate aldolase, EC 4.1.3.39
   4-Hydroxy-2-oxopentanoate -> Acetaldehyde + Pyruvate  (cytosol)
   Genes: ECP03052609_RS24570 or ECP03052609_RS01960

20. 2-hydroxy-6-ketononotrienedioate hydrolase, EC 3.7.1.14
   Water + 2-hydroxy-6-ketononatrienedioate -> Fumarate + proton + 2-Oxopent-4-enoate  (cytosol)
   Genes: ECP03052609_RS01945

21. Melilotate 3-monooxygenase, EC 1.14.13.4
   proton + Melilotate + Nicotinamide adenine dinucleotide - reduced + O2 -> 3-(2,3-Dihydroxyphenyl)propanoate + Water + Nicotinamide adenine dinucleotide  (cytosol)
   Genes: ECP03052609_RS01935

22. Phenylacetate Coenzyme A Ligase, EC 6.2.1.30
   ATP + Coenzyme A + phenylacetate -> AMP + phenylacetyl-CoA(4-) + Diphosphate  (cytosol)

23. predicted multicomponent oxygenase/reductase subunit for phenylacetic acid degradation, EC 1.14.13.149
   Water + O2 + phenylacetyl-CoA(4-) -> cis-dihydrodiol derivative of phenylacetyl-CoA  (cytosol)

24. Beta-ketoadipyl-CoA thiolase, EC 2.3.1.16
   Coenzyme A + cis-dihydrodiol derivative of phenylacetyl-CoA + Water -> Acetyl-CoA + 3-hydroxyadipyl-CoA  (cytosol)

25. Phenylpropanoate Dioxygenase, EC 1.14.12.19
   proton + Nicotinamide adenine dinucleotide - reduced + O2 + Phenylpropanoate -> cis-3-(3-carboxyethyl)-3,5-cyclohexadiene-1,2-diol + Nicotinamide adenine dinucleotide  (cytosol)
   Genes: ECP03052609_RS13815 or ECP03052609_RS13820 or (ECP03052609_RS13825 and ECP03052609_RS13835)

26. 2,3-dihydroxyphenylpropionate dehydrogenase, EC 1.3.1.87
   cis-3-(3-carboxyethyl)-3,5-cyclohexadiene-1,2-diol + Nicotinamide adenine dinucleotide -> 3-(2,3-Dihydroxyphenyl)propanoate + proton + Nicotinamide adenine dinucleotide - reduced  (cytosol)
   Genes: ECP03052609_RS13830

Genes: ECP03052609_RS01935, 1116083.3.2735_10_13.peg, 1116083.3.2736_10_23.peg, 1116083.3.2471.peg, ECP03052609_RS13815, ECP03052609_RS13820, ECP03052609_RS03870, ECP03052609_RS14145, ECP03052609_RS09555, ECP03052609_RS13830, ECP03052609_RS18165, ECP03052609_RS09490, ECP03052609_RS01945, ECP03052609_RS24570, ECP03052609_RS01960, 1116083.3.1060_21.peg, 1116083.3.2146_20.peg, 1116083.3.4287_16.peg, ECP03052609_RS01950, ECP03052609_RS22750, ECP03052609_RS13825, ECP03052609_RS13835, 1116083.3.1040_6.peg, ECP03052609_RS17615, ECP03052609_RS09485, 1116083.3.3560_1.peg, 1116083.3.426_3.peg

Subsystem: Phenylalanine metabolism